A KEGG organism pathway
Organism: Klebsiella pneumoniae JM45 (Prokaryotes > Bacteria > Enterobacteria > Klebsiella)
Genes are placed on KEGG's reference pathway by orthology. The organism may not use every step.

Genes:
N559_0405: peptidyl-prolyl cis-trans isomerase [K03767; EC 5.2.1.8]

Name of this pathway: Viral life cycle - HIV-1 - Klebsiella pneumoniae JM45
KEGG pathway kpj03250
Class: Genetic Information Processing > Information processing in viruses
